Glycolysis / Gluconeogenesis in Firmicutes bacterium CAG:238 (metagenomic species pangenome msp_0392)
Subsystem of Gut microbiome atlas model msp_0392, a genome-scale metabolic model of Firmicutes bacterium CAG:238 (metagenomic species pangenome msp_0392). It holds 23 reactions.
The model file names no subsystems; reactions are grouped by the subsystem or pathway that their identifiers have in BiGG, VMH, KEGG or MetaCyc, so a group may be only a fragment of its pathway.

1. GTP:oxaloacetate carboxy-lyase (transphosphorylating) (rxn00305), EC 4.1.1.32
   Oxaloacetate + GTP + H+ -> CO2 + GDP + Phosphoenolpyruvate  (cytosol)

2. ATP:pyruvate O2-phosphotransferase (rxn00148), EC 2.7.1.40
   ADP + Phosphoenolpyruvate -> ATP + Pyruvate  (cytosol)

3. pyruvate:thiamin diphosphate acetaldehydetransferase (rxn00011), EC 1.2.4.1, 2.2.1.6, 4.1.1.1
   Pyruvate + TPP + H+ -> CO2 + 2-Hydroxyethyl-ThPP  (cytosol)

4. pyruvate:ferredoxin 2-oxidoreductase (CoA-acetylating) (rxn13974), EC 1.2.7.1
   CoA + Pyruvate + 2 Oxidizedferredoxin -> CO2 + Acetyl-CoA + 2 H+ + 2 Reducedferredoxin  (cytosol)

5. acetyl-CoA:enzyme N6-(dihydrolipoyl)lysine S-acetyltransferase (rxn01871), EC 2.3.1.12
   Acetyl-CoA + Dihydrolipoamide <-> CoA + S-Acetyldihydrolipoamide  (cytosol)

6. ITP:oxaloacetate carboxy-lyase (transphosphorylating) (rxn00519), EC 4.1.1.32
   Oxaloacetate + H+ + ITP -> CO2 + Phosphoenolpyruvate + IDP  (cytosol)

7. Ethanol:NAD+ oxidoreductase (rxn00543), EC 1.1.1.1, 1.1.1.71
   NAD + Ethanol <-> NADH + H+ + Acetaldehyde  (cytosol)

8. Acetaldehyde:NAD+ oxidoreductase (rxn00506), EC 1.2.1.3, 1.2.1.5
   H2O + NAD + Acetaldehyde -> NADH + Acetate + 2 H+  (cytosol)

9. Acetate:CoA ligase (AMP-forming) (rxn00175), EC 6.2.1.1
   ATP + CoA + Acetate + H+ -> PPi + AMP + Acetyl-CoA  (cytosol)

10. alpha-D-Glucose 1-phosphate 1,6-phosphomutase (rxn00704), EC 5.4.2.2, 5.4.2.5
   Glucose-1-phosphate <-> D-glucose-6-phosphate  (cytosol)

11. alpha-D-Glucose 6-phosphate ketol-isomerase (rxn01977), EC 5.1.3.15, 5.3.1.9
   D-glucose-6-phosphate <-> beta-D-Glucose 6-phosphate  (cytosol)

12. beta-D-Glucose 6-phosphate ketol-isomerase (rxn02380), EC 5.3.1.9
   beta-D-Glucose 6-phosphate <-> D-fructose-6-phosphate  (cytosol)

13. D-Glyceraldehyde-3-phosphate ketol-isomerase (rxn00747), EC 5.3.1.1
   Glyceraldehyde3-phosphate <-> Glycerone-phosphate  (cytosol)

14. D-glyceraldehyde 3-phosphate:NADP+ oxidoreductase (rxn00779), EC 1.2.1.9
   H2O + NADP + Glyceraldehyde3-phosphate -> NADPH + 2 H+ + 3-Phosphoglycerate  (cytosol)

15. 2-Phospho-D-glycerate 2,3-phosphomutase (rxn01106), EC 5.4.2.1, 5.4.2.4
   2-Phospho-D-glycerate <-> 3-Phosphoglycerate  (cytosol)

16. D-Glyceraldehyde-3-phosphate:NAD+ oxidoreductase(phosphorylating) (rxn00781), EC 1.2.1.12, 1.2.1.13, 1.2.1.59
   NAD + Phosphate + Glyceraldehyde3-phosphate <-> NADH + 1,3-Bisphospho-D-glycerate  (cytosol)

17. ATP:3-phospho-D-glycerate 1-phosphotransferase (rxn01100), EC 2.7.2.3
   ADP + 1,3-Bisphospho-D-glycerate -> ATP + H+ + 3-Phosphoglycerate  (cytosol)

18. ATP:D-glucose 6-phosphotransferase (rxn01169), EC 2.7.1.1, 2.7.1.2
   ATP + beta-D-Glucose -> ADP + beta-D-Glucose 6-phosphate  (cytosol)

19. Protein-N(pai)-phosphohistidine:sugar N(pai)-phosphotransferase (rxn06231), EC 2.7.1.69
   D-Glucose + H+ + Protein N-pros-phosphohistidine -> D-glucose-6-phosphate + Protein histidine  (cytosol)

20. Protein-N(pai)-phosphohistidine:sugar N(pai)-phosphotransferase (rxn06678), EC 2.7.1.69
   H+ + Salicin + Protein N-pros-phosphohistidine -> Salicin-6P + Protein histidine  (cytosol)

21. Salicin 6-phosphate glucohydrolase (rxn03482), EC 3.2.1.86
   H2O + Salicin-6P -> beta-D-Glucose 6-phosphate + Saligenin  (cytosol)

22. Protein-N(pai)-phosphohistidine:sugar N(pai)-phosphotransferase (rxn06860), EC 2.7.1.69
   H+ + Ursin + Protein N-pros-phosphohistidine -> Arbutin-6P + Protein histidine  (cytosol)

23. Arbutin 6-phosphate glucohydrolase (rxn03481), EC 3.2.1.86
   H2O + Arbutin-6P -> Quinol + beta-D-Glucose 6-phosphate  (cytosol)